Path2Models BMID000000140303: Thiamine metabolism
Organism: Coxiella burnetii (strain RSA 493 / Nine Mile phase I)
12 reactions and 10 genes.
The model assigns no subsystems; reactions are grouped by the KEGG pathway of their KEGG reaction, so a group may be only a fragment of its pathway. Arrows are two-way because the pipeline did not curate directions.

reaction | equation | compartment | EC | gene rule | PMID
glycine oxidase | 2-iminoacetate ⇌ glycine | intracellular | 1.4.3.19 | CBU_0331 | -
L-cysteine:[ThiI] sulfurtransferase | L-cysteine zwitterion + [Enzyme]-cysteine ⇌ L-alanine zwitterion + [Enzyme]-S-sulfanylcysteine | intracellular | 2.8.1.7 | nifS or iscS or csdB | -
R07461 | [Enzyme]-S-sulfanylcysteine + C15813 ⇌ C15814 | intracellular | - | thiI | -
ATP:4-amino-2-methyl-5-phosphomethylpyrimidine phosphotransferase | 2-Methyl-4-amino-5-hydroxymethylpyrimidine diphosphate + ADP ⇌ ATP + 4-amino-2-methyl-5-phosphonatomethylpyrimidine(2-) | intracellular | 2.7.4.7 | thiDE | -
ATP:4-amino-5-hydroxymethyl-2-methylpyrimidine 5-phosphotransferase | H(+) + ADP + 4-amino-2-methyl-5-phosphonatomethylpyrimidine(2-) ⇌ ATP + 4-amino-5-hydroxymethyl-2-methylpyrimidine | intracellular | 2.7.1.49 | thiDE | -
R03472 | 4-amino-5-hydroxymethyl-2-methylpyrimidine ⇌ 5-amino-1-(5-phosphonato-D-ribosyl)imidazol-3-ium | intracellular | - | thiC | -
2-methyl-4-amino-5-hydroxymethylpyrimidine-diphosphate:4-methyl-5-(2-phosphoethyl)-thiazole 2-methyl-4-aminopyridine-5-methenyltransferase | H(+) + 2-Methyl-4-amino-5-hydroxymethylpyrimidine diphosphate + 4-methyl-5-(2-phosphonatooxyethyl)thiazole(2-) ⇌ diphosphate(3-) + thiamine(1+) monophosphate(2-) | intracellular | 2.5.1.3 | thiDE or MetaCyc_GJ7S_339_MONOMER | -
ATP:thiamin-phosphate phosphotransferase | ATP + thiamine(1+) monophosphate(2-) ⇌ ADP + Thiamine diphosphate | intracellular | 2.7.4.16 | thiL or MetaCyc_GJ7S_1402_MONOMER | -
Thiamin diphosphate phosphohydrolase | H2O + Thiamine diphosphate ⇌ H(+) + thiamine(1+) monophosphate(2-) + phosphate | intracellular | 3.6.1.15 | thiL | -
2-(2-carboxy-4-methylthiazol-5-yl)ethyl phosphate isomerase | 2-(2-carboxy-4-methylthiazol-5-yl)ethyl phosphate ⇌ (R,Z)- 2-(2-carboxy-4-methylthiazol-5(2H)-ylidene)ethyl phosphate | intracellular | 5.3.99.10 | - | -
ATP:4-methyl-5-(2-hydroxyethyl)-thiazole 2-phosphotransferase | H(+) + ADP + 4-methyl-5-(2-phosphonatooxyethyl)thiazole(2-) ⇌ ATP + 5-(2-hydroxyethyl)-4-methylthiazole | intracellular | 2.7.1.50 | - | -
1-Deoxy-D-xylulose-5-phosphate pyruvate-lyase (carboxylating) | H(+) + pyruvate + D-glyceraldehyde 3-phosphate ⇌ CO(2) + 1-deoxy-D-xylulose 5-phosphate(2-) | intracellular | 2.2.1.7 | - | -

Genes: thiL, MetaCyc_GJ7S_1402_MONOMER, CBU_0331, thiI, nifS, iscS, csdB, thiC, thiDE, MetaCyc_GJ7S_339_MONOMER